Cardiolipin Biosynthesis CL(13:0/i-17:0/i-24:0/25:0) (SMP0198410)

Organism: Homo sapiens
Category: Metabolite Pathway / Metabolic

Description:
Cardiolipin (CL) is an important component of the inner mitochondrial membrane where it constitutes about 20% of the total lipid composition. It is essential for the optimal function of numerous enzymes that are involved in mitochondrial energy metabolism (Wikipedia). Cardiolipin biosynthesis occurs mainly in the mitochondria, but there also exists an alternative synthesis route for CDP-diacylglycerol that takes place in the endoplasmic reticulum. This second route may supplement this pathway. All membrane-localized enzymes are coloured dark green in the image. First, dihydroxyacetone phosphate (or glycerone phosphate) from glycolysis is used by the cytosolic enzyme glycerol-3-phosphate dehydrogenase [NAD(+)] to synthesize sn-glycerol 3-phosphate. Second, the mitochondrial outer membrane enzyme glycerol-3-phosphate acyltransferase esterifies an acyl-group to the sn-1 position of sn-glycerol 3-phosphate to form 1-acyl-sn-glycerol 3-phosphate (lysophosphatidic acid or LPA). Third, the enzyme 1-acyl-sn-glycerol-3-phosphate acyltransferase converts LPA into phosphatidic acid (PA or 1,2-diacyl-sn-glycerol 3-phosphate) by esterifying an acyl-group to the sn-2 position of the glycerol backbone. PA is then transferred to the inner mitochondrial membrane to continue cardiolipin synthesis. Fourth, magnesium-dependent phosphatidate cytidylyltransferase catalyzes the conversion of PA into CDP-diacylglycerol. Fifth, CDP-diacylglycerol--glycerol-3-phosphate 3-phosphatidyltransferase synthesizes phosphatidylglycerophosphate (PGP). Sixth, phosphatidylglycerophosphatase and protein-tyrosine phosphatase dephosphorylates PGP to form phosphatidylglycerol (PG). Last, cardiolipin synthase catalyzes the synthesis of cardiolipin by transferring a phosphatidyl group from a second CDP-diacylglycerol to PG. It requires a divalent metal cation cofactor.

References:
PMID 16678169, PMID 21173190, PMID 22409430, PMID 18238778, PMID 16460752, PMID 24549054, PMID 7772607, PMID 14702039, PMID 17974005